Methionine and cysteine metabolism in Bacteroides ovatus SD CC 2a
Subsystem of AGORA 1.03 Bacteroides ovatus SD CC 2a, a genome-scale metabolic model of Bacteroides ovatus SD CC 2a. It holds 17 reactions and 12 genes.

1. Adenosylhomocysteinase
   S-Adenosyl-L-homocysteine + H2O <-> Adenosine + L-homocysteine  (cytosol)
   Genes: 702444.3.peg.4863

2. O-Acetyl-L-homoserine acetate-lyase
   O-Acetyl-L-homoserine + Reduced thioredoxin + thiosulfate(2-) <-> acetate + H+ + L-homocysteine + Sulfite + Oxidized thioredoxin  (cytosol)
   Genes: 702444.3.peg.2879 or 702444.3.peg.3728

3. cysteine synthase (Thiosulfate)
   O-Acetyl-L-serine + Reduced thioredoxin + thiosulfate(2-) <-> acetate + L-cysteine + H+ + Sulfite + Oxidized thioredoxin  (cytosol)
   Genes: 702444.3.peg.1619 or 702444.3.peg.4818

4. O-Acetyl-L-homoserine succinate-lyase (adding cysteine), EC 2.5.1.48
   O-Acetyl-L-homoserine + L-cysteine -> acetate + L-cystathionine + H+  (cytosol)

5. cystathionine b-lyase, EC 4.4.1.8
   L-cystathionine + H2O -> L-homocysteine + Ammonium + pyruvate  (cytosol)

6. Methionine Synthase, EC 2.1.1.13
   5-Methyltetrahydrofolate + L-homocysteine -> H+ + L-methionine + 5,6,7,8-Tetrahydrofolate  (cytosol)
   Genes: 702444.3.peg.803

7. Methionine Adenosyltransferase, EC 2.5.1.6
   ATP + H2O + L-methionine -> S-Adenosyl-L-methionine + phosphate + Diphosphate  (cytosol)
   Genes: 702444.3.peg.1291

8. O-succinylhomoserine lyase reversible
   L-cysteine + O-Succinyl-L-homoserine <-> L-cystathionine + H+ + Succinate  (cytosol)

9. O-succinylhomoserine lyase (elimination), reversible, EC 2.5.1.48, 4.2.99.9, 4.3.1
   H2O + O-Succinyl-L-homoserine <-> 2-Oxobutanoate + H+ + Ammonium + Succinate  (cytosol)

10. S-adenosylhomocysteine nucleosidase reversible, EC 3.2.2.9
   S-Adenosyl-L-homocysteine + H2O <-> Adenine + S-Ribosyl-L-homocysteine  (cytosol)
   Genes: 702444.3.peg.3828

11. homoserine O-trans-acetylase, EC 2.3.1.31
   Acetyl-CoA + L-homoserine <-> O-Acetyl-L-homoserine + CoA  (cytosol)

12. O-acetylhomoserine (thiol)-lyase, EC 2.5.1.49
   O-Acetyl-L-homoserine + Hydrogen sulfide -> acetate + H+ + L-homocysteine  (cytosol)
   Genes: 702444.3.peg.2879 or 702444.3.peg.3728

13. homoserine O-succinyltransferase, EC 2.3.1.46
   L-homoserine + Succinyl-CoA -> CoA + O-Succinyl-L-homoserine  (cytosol)
   Genes: 702444.3.peg.2223

14. O-succinylhomoserine lyase (H2S), irreversible, EC 2.5.1.-, 2.5.1.48
   Hydrogen sulfide + O-Succinyl-L-homoserine -> H+ + L-homocysteine + Succinate  (cytosol)
   Genes: 702444.3.peg.2879 or 702444.3.peg.3728

15. Serine acetyltransferase (EC 2.3.1.30)
   Acetyl-CoA + L-serine -> O-Acetyl-L-serine + CoA  (cytosol)
   Genes: 702444.3.peg.1324 or 702444.3.peg.2554

16. cysteine synthase, EC 2.5.1.47, 2.5.1.65
   O-Acetyl-L-serine + Hydrogen sulfide -> acetate + L-cysteine + H+  (cytosol)
   Genes: 702444.3.peg.1619 or 702444.3.peg.4818

17. L-Serine Ammonia-Lyase Ec:4.3.1.17
   L-serine -> Ammonium + pyruvate  (cytosol)
   Genes: 702444.3.peg.2807